Cardiolipin Biosynthesis CL(18:1(9Z)/20:4(5Z,8Z,11Z,14Z)/18:0/18:1(9Z)) (SMP0293022)

Organism: Mus musculus
Category: Metabolite Pathway / Metabolic

Description
Cardiolipin (CL) is an important component of the inner mitochondrial membrane where it constitutes about 20% of the total lipid composition. It is essential for the optimal function of numerous enzymes that are involved in mitochondrial energy metabolism (Wikipedia). Cardiolipin biosynthesis occurs mainly in the mitochondria, but there also exists an alternative synthesis route for CDP-diacylglycerol that takes place in the endoplasmic reticulum. This second route may supplement this pathway. All membrane-localized enzymes are coloured dark green in the image. First, dihydroxyacetone phosphate (or glycerone phosphate) from glycolysis is used by the cytosolic enzyme glycerol-3-phosphate dehydrogenase [NAD(+)] to synthesize sn-glycerol 3-phosphate. Second, the mitochondrial outer membrane enzyme glycerol-3-phosphate acyltransferase esterifies an acyl-group to the sn-1 position of sn-glycerol 3-phosphate to form 1-acyl-sn-glycerol 3-phosphate (lysophosphatidic acid or LPA). Third, the enzyme 1-acyl-sn-glycerol-3-phosphate acyltransferase converts LPA into phosphatidic acid (PA or 1,2-diacyl-sn-glycerol 3-phosphate) by esterifying an acyl-group to the sn-2 position of the glycerol backbone. PA is then transferred to the inner mitochondrial membrane to continue cardiolipin synthesis. Fourth, magnesium-dependent phosphatidate cytidylyltransferase catalyzes the conversion of PA into CDP-diacylglycerol. Fifth, CDP-diacylglycerol--glycerol-3-phosphate 3-phosphatidyltransferase synthesizes phosphatidylglycerophosphate (PGP). Sixth, phosphatidylglycerophosphatase and protein-tyrosine phosphatase dephosphorylates PGP to form phosphatidylglycerol (PG). Last, cardiolipin synthase catalyzes the synthesis of cardiolipin by transferring a phosphatidyl group from a second CDP-diacylglycerol to PG. It requires a divalent metal cation cofactor.

Proteins
Glycerol-3-phosphate dehydrogenase [NAD(+)], cytoplasmic (Gpd1, P13707); Glycerol-3-phosphate dehydrogenase [NAD(+)], cytoplasmic (Gpd1, Q5DTS5); 1-Acyl-sn-glycerol-3-phosphate acyltransferase epsilon (Agpat5, Q9D1E8); 1-acyl-sn-glycerol-3-phosphate acyltransferase epsilon (Agpat5, Q8CGN6); Phosphatidate cytidylyltransferase 2 (Cds2, Q99L43); Phosphatidate cytidylyltransferase 2 (Cds2, Q6NSU1); CDP-diacylglycerol--glycerol-3-phosphate 3-phosphatidyltransferase, mitochondrial (Pgs1, Q8BHF7); CDP-diacylglycerol--glycerol-3-phosphate 3-phosphatidyltransferase, mitochondrial (Pgs1, Q8R4R7); Phosphatidylglycerophosphatase and protein-tyrosine phosphatase 1 (Ptpmt1, Q66GT5); Phosphatidylglycerophosphatase and protein-tyrosine phosphatase 1 (Ptpmt1, Q9D622); Glycerol-3-phosphate acyltransferase; Cardiolipin synthase

Genes in the diagram
Gpam, Crls1

Metabolites
Arachidonyl-CoA; CDP-DG(18:0/18:1(9Z)); CDP-DG(18:1(9Z)/20:4(5Z,8Z,11Z,14Z)); Coenzyme A; Cytidine monophosphate; Cytidine triphosphate; Dihydroxyacetone phosphate; Glycerol 3-phosphate; Hydrogen Ion; LysoPA(18:1(9Z)/0:0); NAD; NADH; Oleoyl-CoA; PA(18:1(9Z)/20:4(5Z,8Z,11Z,14Z)); PG(16:0/16:0); PGP(18:1(9Z)/20:4(5Z,8Z,11Z,14Z)); Phosphate; Pyrophosphate; Water

Reactions among these elements
1. Dihydroxyacetone phosphate + NADH => Glycerol 3-phosphate + NAD; catalysed by Glycerol-3-phosphate dehydrogenase [NAD(+)], cytoplasmic (Gpd1)
2. Oleoyl-CoA + Glycerol 3-phosphate => Coenzyme A + LysoPA(18:1(9Z)/0:0); catalysed by Glycerol-3-phosphate acyltransferase (Gpam), glycerol-3-phosphate acyltransferase
3. LysoPA(18:1(9Z)/0:0) + Arachidonyl-CoA => PA(18:1(9Z)/20:4(5Z,8Z,11Z,14Z)) + Coenzyme A; catalysed by 1-Acyl-sn-glycerol-3-phosphate acyltransferase epsilon (Agpat5)
4. Cytidine triphosphate + PA(18:1(9Z)/20:4(5Z,8Z,11Z,14Z)) => Pyrophosphate + CDP-DG(18:1(9Z)/20:4(5Z,8Z,11Z,14Z)); catalysed by Phosphatidate cytidylyltransferase 2 (Cds2)
5. CDP-DG(18:1(9Z)/20:4(5Z,8Z,11Z,14Z)) + Glycerol 3-phosphate => PGP(18:1(9Z)/20:4(5Z,8Z,11Z,14Z)) + Cytidine monophosphate; catalysed by CDP-diacylglycerol--glycerol-3-phosphate 3-phosphatidyltransferase, mitochondrial (Pgs1)

References
PMID 3027100, PMID 3755721, PMID 3015943, PMID 1721057, PMID 16682971, PMID 16141072